AGORA2 Staphylococcus aureus subsp aureus ED98, a genome-scale metabolic model of Staphylococcus aureus subsp aureus ED98: subsystems with one or two reactions

Polycyclic aromatic hydrocarbon degradation
1. Salicylate hydroxylase (EC 1.14.13.1) (1H2NPTH)
   1-Hydroxy-2-naphthoate + 2 proton + Nicotinamide adenine dinucleotide - reduced + O2 => 1,2-Naphthalenediol + Carbon dioxide + Water + Nicotinamide adenine dinucleotide  (cytosol)
   Genes: SAAV_RS12190
2. salicylate,NADH:oxygen oxidoreductase (1-hydroxylating, decarboxylating) (SALCACD), EC 1.14.13.1
   proton + Nicotinamide adenine dinucleotide - reduced + O2 + Salicylic acid, o-Hydroxybenzoic acid => Catechol + Carbon dioxide + Water + Nicotinamide adenine dinucleotide  (cytosol)
   Genes: SAAV_RS12190

Benzoate degradation
1. 4-oxalocrotonate tautomerase (2HMCOXT), EC 5.3.2.6
   2-Hydroxymuconate <=> 4-Oxalocrotonate  (cytosol)
   Genes: SAAV_RS06920

Aminobenzoate degradation
1. 4-Nitrophenyl phosphate phosphohydrolase (4NTPPH2), EC 3.1.3.1, 3.1.3.2, 3.1.3.41
   4-nitrophenyl phosphate(2-) + Water => proton + hydrogenphosphate + 4-Hydroxynitrobenzene, p-Nitrophenol  (cytosol)
   Genes: SAAV_RS13965
2. Acylamide aminohydrolase (BZAMAH), EC 3.5.1.4
   Benzamide + Water => benzoate + Ammonium  (cytosol)
   Genes: SAAV_RS10720

Methane metabolism
1. D-arabino-3-Hexulose 6-phosphate formaldehyde-lyase (AB6P3HXLL), EC 4.1.2.43
   formaldehyde + D-ribulose 5-phosphate(2-) <=> D-arabino-6-Phospho-hex-3-ulose  (cytosol)
   Genes: SAAV_RS02770
2. 6-phospho-3-hexuloisomerase (6P3HXI), EC 5.3.1.27
   D-arabino-6-Phospho-hex-3-ulose <=> D-Fructose 6-phosphate  (cytosol)
   Genes: SAAV_RS02775

Oxidative phosphorylation
1. Cytochrome Cbb3 oxidase (Ubiquinol) (CCOuq), EC 1.10.3.10
   4 proton [cytosol] + 0.5 O2 [cytosol] + Ubiquinol-8 [cytosol] => Water [cytosol] + 4 proton [extracellular space] + Ubiquinone-8 [cytosol]
   Genes: 681288.4.1026_10.peg or 681288.4.1027_9.peg or 681288.4.1028_11.peg or 681288.4.1029_12.peg
2. Inorganic Diphosphatase (PPA), EC 3.6.1.1
   Water + Diphosphate => proton + 2 hydrogenphosphate  (cytosol)
   Genes: SAAV_RS10235

tRNA Charging
1. glutamyl-tRNA reductase (GLUTRR), EC 1.2.1.70
   L-Glutamyl-tRNA(Glu) + proton + Nicotinamide adenine dinucleotide phosphate - reduced => L-Glutamate 1-semialdehyde + Nicotinamide adenine dinucleotide phosphate + tRNA (Glu)  (cytosol)
   Genes: SAAV_RS08520
2. Glutamyl-tRNA synthetase (GLUTRS), EC 6.1.1.17
   ATP + L-glutamate + tRNA (Glu) => AMP + L-Glutamyl-tRNA(Glu) + Diphosphate  (cytosol)
   Genes: SAAV_RS02560

Miscellaneous
1. Carboxylic Acid Dissociation (H2CO3D), EC 4.2.1.1
   Carbon dioxide + Water <=> proton + Bicarbonate  (cytosol)

Selenoamino acid metabolism
1. Cystathionine Gamma-Lyase (HMR_7137), EC 4.4.1.1
   Water + selenomethionine <=> 2-Oxobutanoate + Methaneselenol + Ammonium  (cytosol)
   Genes: 681288.4.412.peg

Biosynthesis of siderophore group nonribosomal peptides
1. isochorismatase (ICHORT), EC 3.3.2.1
   Water + Isochorismate => 2,3-Dihydro-2,3-dihydroxybenzoate + Pyruvate  (cytosol)
   Genes: SAAV_RS14065

Nitrogen metabolism
1. nitric oxide dioxygenase (NODOx), EC 1.14.12.17
   Nicotinamide adenine dinucleotide - reduced + 2 Nitric oxide + 2 O2 => proton + Nicotinamide adenine dinucleotide + 2 Nitrate  (cytosol)
   Genes: 681288.4.211_88.peg
2. nitric oxide dioxygenase (NODOy), EC 1.14.12.17
   Nicotinamide adenine dinucleotide phosphate - reduced + 2 Nitric oxide + 2 O2 => proton + Nicotinamide adenine dinucleotide phosphate + 2 Nitrate  (cytosol)
   Genes: 681288.4.211_88.peg

Lipoate metabolism
1. RE1944 (RE1944C), EC 2.3.1.65
   ATP + Lipoate <=> lipoyl-AMP(1-) + Diphosphate  (cytosol)
   Genes: SAAV_RS01530 or SAAV_RS05115

Sulfur metabolism
1. sulfite reductase (NADPH2) (SULRi), EC 1.8.1.2
   5 proton + 3 Nicotinamide adenine dinucleotide phosphate - reduced + Sulfite => 3 Water + Hydrogen sulfide + 3 Nicotinamide adenine dinucleotide phosphate  (cytosol)
   Genes: 681288.4.2652_15.peg
2. Thioredoxin reductase (EC 1.8.1.9) (TRDRr)
   proton + Nicotinamide adenine dinucleotide phosphate - reduced + Oxidized thioredoxin <=> Nicotinamide adenine dinucleotide phosphate + Reduced thioredoxin  (cytosol)
   Genes: SAAV_RS03780 or SAAV_RS07555 or SAAV_RS12535

Others
1. Peptide-methionine thioredoxin-disulfide S-oxidoreductase (TRDOXOX)
   Water + Peptide-L-methionine + Oxidized thioredoxin <=> Peptide-L-methionine (R)-S-oxide + Reduced thioredoxin  (cytosol)
   Genes: SAAV_RS07250